Riboflavin metabolism in Gardnerella vaginalis
Subsystem of 2702.455 (emmamglass/bacterialvaginosis_interactions), a genome-scale metabolic model of Gardnerella vaginalis. It holds 4 reactions and 3 genes.
The model file names no subsystems; reactions are grouped by the subsystem or pathway that their identifiers have in BiGG, VMH, KEGG or MetaCyc, so a group may be only a fragment of its pathway.
The model names genes by KEGG entries, such as sbr:SY1_23010. These are probably homologs, not this organism's own genes.

- Riboflavin + ATP <-> FMN + ADP in the cytosol. ATP:riboflavin 5'-phosphotransferase (EC 2.7.1.26), encoded by sbr:SY1_23010 or gva:HMPREF0424_0288.
- ATP + FMN -> PPi + FAD in the cytosol. ATP:FMN adenylyltransferase (EC 2.7.7.2), encoded by sbr:SY1_23010 or gva:HMPREF0424_0288.
- 5-Amino-6--5-phosphoribitylaminouracil + H2O -> 4--1-D-Ribitylamino-5-aminouracil + Phosphate in the cytosol. 5-amino-6-(5-phosphoribitylamino)uracil phosphatase (EC 3.1.3.-, 3.1.3.104), encoded by lbw:C3V36_08805.
- FAD + H2O -> FMN + AMP + 2 H+ in the cytosol. FAD nucleotidohydrolase (EC 3.6.1.18, 3.6.1.9), no gene assigned.